One subsystem of 1307444.5 (emmamglass/Bacterial_Pathogens_GENRE_Database), a genome-scale metabolic model of Fusobacterium hwasookii ChDC F300: 14 reactions and 15 genes.
The model file names no subsystems; reactions are grouped by the subsystem or pathway that their identifiers have in BiGG, VMH, KEGG or MetaCyc, so a group may be only a fragment of its pathway.
The model names genes by KEGG entries, such as fpei:C4N17_06825. These are probably homologs, not this organism's own genes.

1. 2-Oxosuccinamate amidohydrolase, EC 3.5.1.-, 3.5.1.3
   2-Oxosuccinamate + H2O ⇌ NH3 + Oxaloacetate  (cytosol)
   Genes: fpei:C4N17_06825

2. 2-oxoglutarate-glutamate aminotransferase, EC 2.6.1.1
   2-Oxoglutarate + L-Aspartate ⇌ L-Glutamate + Oxaloacetate  (cytosol)
   Genes: fhw:RN87_08730

3. Glucosamine--Fructose-6-Phosphate Aminotransferase (Isomerizing), EC 2.6.1.16
   D-fructose-6-phosphate + L-Glutamine ⇌ D-Glucosamine phosphate + L-Glutamate  (cytosol)
   Genes: fhw:RN87_05295

4. Glutamate-Ammonia Ligase, EC 6.3.1.2
   ATP + NH3 + L-Glutamate → ADP + Phosphate + L-Glutamine + H+  (cytosol)
   Genes: fhw:RN87_09715

5. GLUN, EC 3.5.1.2, 3.5.1.38, 6.3.5.4
   H2O + L-Glutamine → NH3 + L-Glutamate  (cytosol)
   Genes: fpei:C4N17_05590 or fhw:RN87_04710 or fhw:RN87_05155

6. L-Glutamate:NAD+ oxidoreductase (deaminating), EC 1.4.1.2, 1.4.1.3, 1.4.1.4
   H2O + NAD + L-Glutamate ⇌ NADH + NH3 + 2-Oxoglutarate + H+  (cytosol)
   Genes: fhw:RN87_05460

7. GOGAT, EC 1.4.1.13
   NADP + 2 L-Glutamate ⇌ NADPH + 2-Oxoglutarate + L-Glutamine + H+  (cytosol)
   Genes: fgo:C4N16_06300

8. Glutamate Dehydrogenase 2, EC 1.4.1.3, 1.4.1.4
   H2O + NADP + L-Glutamate ⇌ NADPH + NH3 + 2-Oxoglutarate + H+  (cytosol)
   Genes: fgo:C4N16_06300

9. ALT, EC 2.6.1.2
   2-Oxoglutarate + L-Alanine ⇌ Pyruvate + L-Glutamate  (cytosol)
   Genes: bpsc:BBPC_0939

10. 2-Oxoglutaramate amidohydrolase, EC 3.5.1.-, 3.5.1.111, 3.5.1.3
   2-Oxoglutaramate + H2O ⇌ NH3 + 2-Oxoglutarate  (cytosol)
   Genes: fpei:C4N17_06825

11. ASNN, EC 3.5.1.1, 3.5.1.38
   L-Asparagine + H2O → L-Aspartate + NH3  (cytosol)
   Genes: fpei:C4N17_04185 or frc:KX01_641

12. L-ASPARTATE-OXIDASE-RXN, EC 1.4.3.16, 1.4.3.2
   H2O + O2 + L-Aspartate → NH3 + H2O2 + Oxaloacetate  (cytosol)
   Genes: fhw:RN87_02200

13. Aspartate Racemase, EC 5.1.1.13
   L-Aspartate ⇌ D-Aspartate  (cytosol)
   Genes: fhw:RN87_10800

14. L-Aspartate:ammonia ligase (AMP-forming), EC 6.3.1.1, 6.3.5.4
   ATP + NH3 + L-Aspartate → PPi + AMP + 2 H+ + L-Asparagine  (cytosol)
   Genes: fhw:RN87_07145

Genes: fpei:C4N17_05590, fhw:RN87_04710, fhw:RN87_05155, fpei:C4N17_04185, frc:KX01_641, fhw:RN87_05295, fhw:RN87_09715, fhw:RN87_02200, fhw:RN87_05460, fhw:RN87_10800, fhw:RN87_07145, fgo:C4N16_06300, bpsc:BBPC_0939, fpei:C4N17_06825, fhw:RN87_08730

Subsystem: Alanine, aspartate and glutamate metabolism